One subsystem of Path2Models BMID000000140851, a genome-scale metabolic model of Bacillus amyloliquefaciens (strain FZB42): 20 reactions and 39 genes.
The model assigns no subsystems; reactions are grouped by the KEGG pathway of their KEGG reaction, so a group may be only a fragment of its pathway. Arrows are two-way because the pipeline did not curate directions.

1. pyruvate:pyruvate acetaldehydetransferase (decarboxylating), EC 2.2.1.6, 4.1.3.18
   H(+) + 2 pyruvate <=> CO(2) + 2-acetyllactate  (intracellular)
   Genes: ilvN or ilvB or alsS or MetaCyc_GCM4_2534_MONOMER or MetaCyc_GCM4_2535_MONOMER or MetaCyc_GCM4_3315_MONOMER

2. 2,3-Dihydroxy-3-methylbutanoate:NADP+ oxidoreductase (isomerizing), EC 1.1.1.86
   H(+) + 2-acetyllactate + NADPH <=> NADP(+) + 2,3-dihydroxy-3-methylbutanoate  (intracellular)
   Genes: ilvC or MetaCyc_GCM4_2533_MONOMER

3. 2,3-Dihydroxy-3-methylbutanoate hydro-lyase, EC 4.2.1.9
   2,3-dihydroxy-3-methylbutanoate <=> H2O + 3-methyl-2-oxobutanoate  (intracellular)
   Genes: ilvD or MetaCyc_GCM4_1999_MONOMER

4. L-Valine:2-oxoglutarate aminotransferase, EC 2.6.1.42, 2.6.1.6
   3-methyl-2-oxobutanoate + L-glutamate <=> L-valine zwitterion + 2-oxoglutarate  (intracellular)
   Genes: RBAM_RS01390 or RBAM_RS18060 or bcd or MetaCyc_GCM4_274_MONOMER or MetaCyc_GCM4_3572_MONOMER

5. 5,10-Methylenetetrahydrofolate:3-methyl-2-oxobutanoate hydroxymethyltransferase, EC 2.1.2.11
   (6R)-5,10-methylenetetrahydrofolate + H2O + 3-methyl-2-oxobutanoate <=> (6S)-5,6,7,8-tetrahydrofolate + 2-dehydropantoate  (intracellular)
   Genes: panB or MetaCyc_GCM4_2056_MONOMER

6. (R)-Pantoate:NADP+ 2-oxidoreductase, EC 1.1.1.169
   H(+) + NADPH + 2-dehydropantoate <=> NADP(+) + (R)-pantoate  (intracellular)
   Genes: RBAM_RS07165 or RBAM_RS07555 or RBAM_RS15200 or MetaCyc_GCM4_1495_MONOMER or MetaCyc_GCM4_1416_MONOMER

7. (R)-Pantoate:beta-alanine ligase (AMP-forming), EC 6.3.2.1
   H(+) + diphosphate(3-) + AMP + (R)-pantothenate <=> beta-alanine zwitterion + ATP + (R)-pantoate  (intracellular)
   Genes: panC or MetaCyc_GCM4_2055_MONOMER

8. L-aspartate 1-carboxy-lyase (beta-alanine-forming), EC 4.1.1.11, 4.1.1.15
   H(+) + L-aspartate(1-) <=> CO(2) + beta-alanine zwitterion  (intracellular)
   Genes: panD or MetaCyc_GCM4_2054_MONOMER

9. Pantothenate amidohydrolase, EC 3.5.1.22
   H2O + (R)-pantothenate <=> beta-alanine zwitterion + (R)-pantoate  (intracellular)
   Genes: panC

10. N-[(R)-4'-Phosphopantothenoyl]-L-cysteine carboxy-lyase, EC 4.1.1.36
   H(+) + N-[(R)-4-phosphonatopantothenoyl]-L-cysteinate <=> CO(2) + D-pantetheine 4'-phosphate  (intracellular)
   Genes: coaBC or MetaCyc_GCM4_1551_MONOMER

11. ATP:pantothenate 4'-phosphotransferase, EC 2.7.1.33, 2.7.1.34
   H(+) + D-pantetheine 4'-phosphate + ADP <=> pantetheine + ATP  (intracellular)
   Genes: RBAM_RS00405 or coaA

12. ATP:pantetheine-4'-phosphate adenylyltransferase, EC 2.7.7.3
   H(+) + ATP + D-pantetheine 4'-phosphate <=> diphosphate(3-) + 3'-dephospho-CoA(2-)  (intracellular)
   Genes: coaD or MetaCyc_GCM4_1486_MONOMER

13. ATP:dephospho-CoA 3'-phosphotransferase, EC 2.7.1.24
   H(+) + CoA + ADP <=> ATP + 3'-dephospho-CoA(2-)  (intracellular)
   Genes: coaE or MetaCyc_GCM4_2608_MONOMER

14. Dephospho-CoA nucleotidohydrolase, EC 3.6.1.9
   H2O + 3'-dephospho-CoA(2-) <=> 2 H(+) + AMP + D-pantetheine 4'-phosphate  (intracellular)
   Genes: coaD

15. [Acyl-carrier-protein] 4'-pantetheine-phosphohydrolase, EC 3.1.4.14
   H2O + holo-[acyl-carrier protein] <=> apo-[acyl-carrier protein] + D-pantetheine 4'-phosphate  (intracellular)

16. CoA:apo-[acyl-carrier-protein] pantetheinephosphotransferase, EC 2.7.8.-, 2.7.8.7
   CoA + apo-[acyl-carrier protein] <=> adenosine 3',5'-bisphosphate + holo-[acyl-carrier protein]  (intracellular)
   Genes: acpS or RBAM_RS01875 or MetaCyc_GCM4_494_MONOMER

17. (R)-4'-Phosphopantothenate:L-cysteine ligase, EC 6.3.2.5
   H(+) + diphosphate(3-) + AMP + N-[(R)-4-phosphonatopantothenoyl]-L-cysteinate <=> ATP + (R)-4'-phosphopantothenate + L-cysteine zwitterion  (intracellular)
   Genes: coaBC

18. (R)-4'-Phosphopantothenate:L-cysteine ligase, EC 6.3.2.5
   (R)-4'-phosphopantothenate + L-cysteine zwitterion + CTP(3-) <=> H(+) + diphosphate(3-) + CMP + N-[(R)-4-phosphonatopantothenoyl]-L-cysteinate  (intracellular)
   Genes: coaBC or MetaCyc_GCM4_1551_MONOMER

19. ATP:pantothenate 4'-phosphotransferase, EC 2.7.1.33
   H(+) + N-[(R)-4-phosphonatopantothenoyl]-L-cysteinate + ADP <=> ATP + N-[(R)-pantothenoyl]-L-cysteinate  (intracellular)
   Genes: RBAM_RS00405 or coaA

20. ATP:pantothenate 4'-phosphotransferase, EC 2.7.1.33
   H(+) + (R)-4'-phosphopantothenate + ADP <=> ATP + (R)-pantothenate  (intracellular)
   Genes: RBAM_RS00405 or coaA or MetaCyc_GCM4_81_MONOMER or MetaCyc_GCM4_2187_MONOMER

Genes: RBAM_RS01390, RBAM_RS18060, bcd, MetaCyc_GCM4_274_MONOMER, MetaCyc_GCM4_3572_MONOMER, ilvD, MetaCyc_GCM4_1999_MONOMER, ilvN, ilvB, alsS, MetaCyc_GCM4_2534_MONOMER, MetaCyc_GCM4_2535_MONOMER, MetaCyc_GCM4_3315_MONOMER, panC, MetaCyc_GCM4_2055_MONOMER, panD, MetaCyc_GCM4_2054_MONOMER, coaE, MetaCyc_GCM4_2608_MONOMER, acpS, RBAM_RS01875, MetaCyc_GCM4_494_MONOMER, RBAM_RS00405, coaA, coaBC, MetaCyc_GCM4_1551_MONOMER, MetaCyc_GCM4_81_MONOMER, MetaCyc_GCM4_2187_MONOMER, RBAM_RS07165, RBAM_RS07555, RBAM_RS15200, MetaCyc_GCM4_1495_MONOMER, MetaCyc_GCM4_1416_MONOMER, panB, MetaCyc_GCM4_2056_MONOMER, ilvC, MetaCyc_GCM4_2533_MONOMER, coaD, MetaCyc_GCM4_1486_MONOMER

Subsystem: Pantothenate and CoA biosynthesis